Pathway: Nucleotide excision repair - Glutamicibacter sp. M10
KEGG pathway glm03420
Organism: Glutamicibacter sp. M10 (Prokaryotes > Bacteria > Actinomycetota > Glutamicibacter)
Genes are placed on KEGG's reference pathway by orthology. The organism may not use every step.
Only part of this genome's gene assignments is listed here.
Class: Genetic Information Processing > Replication and repair

[Genes]
- ligA (N6V40_15645): DNA ligase (NAD+) [K01972; EC 6.5.1.2]
- N6V40_08985: ATP-dependent helicase [K03657; EC 5.6.2.4]
- uvrA (N6V40_10130): excinuclease ABC subunit A [K03701]
- uvrB (N6V40_10055): excinuclease ABC subunit B [K03702]
- uvrC (N6V40_10145): excinuclease ABC subunit C [K03703]
- mfd (N6V40_15770): transcription-repair coupling factor (superfamily II helicase) [K03723; EC 5.6.2.4]
